1262934.0 (lanl/friendlyNets): Pentose and glucuronate interconversions
Organism: Prevotella sp. CAG:732
17 reactions and 14 genes.
The model file names no subsystems; reactions are grouped by the subsystem or pathway that their identifiers have in BiGG, VMH, KEGG or MetaCyc, so a group may be only a fragment of its pathway.

1. UDP-glucose:NAD+ 6-oxidoreductase (rxn00211_c0), EC 1.1.1.22
   UDP-glucose + H2O + 2 NAD <=> UDPglucuronate + 2 NADH + 3 H+  (cytosol)
   Genes: CDD18364.1

2. ATP:D-xylulose 5-phosphotransferase (rxn01199_c0), EC 2.7.1.17
   D-Lyxulose + ATP => D-Xylulose5-phosphate + ADP + H+  (cytosol)
   Genes: CDD19343.1

3. L-ribulose-5-phosphate 4-epimerase (rxn04082_c0), EC 5.1.3.4
   L-ribulose-5-phosphate <=> D-Xylulose5-phosphate  (cytosol)
   Genes: CDD20309.1

4. ATP:D-ribulose 5-phosphotransferase (rxn01114_c0), EC 2.7.1.16, 2.7.1.47
   D-Ribulose + ATP => ADP + H+ + D-Ribulose5-phosphate  (cytosol)
   Genes: CDD19541.1

5. 5-Dehydro-4-deoxy-D-glucuronate ketol-isomerase (rxn03043_c0), EC 5.3.1.17
   5-Dehydro-4-deoxy-D-glucuronate <=> 2,5-Diketo-3-deoxy-D-gluconate  (cytosol)
   Genes: CDD20627.1

6. 2-Dehydro-3-deoxy-D-gluconate:NAD+ 5-oxidoreductase (rxn01124_c0), EC 1.1.1.125, 1.1.1.127
   2-keto-3-deoxygluconate + NAD <=> NADH + H+ + 2,5-Diketo-3-deoxy-D-gluconate  (cytosol)
   Genes: CDD20444.1

7. L-Arabinose aldose-ketose-isomerase (rxn01292_c0), EC 5.3.1.4
   L-Arabinose <=> L-Ribulose  (cytosol)
   Genes: CDD19540.1

8. ATP:L-ribulose 5-phosphotransferase (rxn01763_c0), EC 2.7.1.16
   ATP + L-Ribulose => ADP + H+ + L-ribulose-5-phosphate  (cytosol)
   Genes: CDD19541.1

9. D-Galacturonate aldose-ketose-isomerase (rxn01457_c0), EC 5.3.1.12
   D-Galacturonate <=> D-Tagaturonate  (cytosol)
   Genes: CDD18868.1

10. D-Altronate:NAD+ 3-oxidoreductase (rxn01857_c0), EC 1.1.1.58
   D-Altronate + NAD <=> NADH + H+ + D-Tagaturonate  (cytosol)
   Genes: CDD20534.1

11. D-Galacturonate aldose-ketose-isomerase (rxn15293_c0), EC 5.3.1.12
   galacturonate <=> D-Tagaturonate  (cytosol)
   Genes: CDD18868.1

12. ATP:L-xylulose 1-phosphotransferase (rxn01390_c0), EC 2.7.1.5
   L-Lyxulose + ATP => L-Xylulose 1-phosphate + ADP + H+  (cytosol)
   Genes: CDD18204.1

13. D-altronate hydro-lyase (2-dehydro-3-deoxy-D-gluconate-forming) (rxn01122_c0), EC 4.2.1.7
   D-Altronate => H2O + 2-keto-3-deoxygluconate  (cytosol)
   Genes: CDD19937.1

14. D-Mannonate:NAD+ 5-oxidoreductase (rxn01775_c0), EC 1.1.1.57
   D-Mannonate + NAD <=> D-Fructuronate + NADH + H+  (cytosol)
   Genes: CDD20567.1

15. D-glucuronate aldose-ketose-isomerase (rxn01080_c0), EC 5.3.1.12
   Glucuronate <=> D-Fructuronate  (cytosol)
   Genes: CDD18868.1

16. D-mannonate hydro-lyase (rxn03885_c0), EC 4.2.1.8
   D-Mannonate => H2O + 2-keto-3-deoxygluconate  (cytosol)
   Genes: CDD18753.1

17. L-lyxose aldose-ketose-isomerase (rxn01394_c0), EC 5.3.1.-
   L-Lyxulose <=> L-Lyxose  (cytosol)
   Genes: CDD18205.1

Genes: CDD18364.1, CDD19343.1, CDD20309.1, CDD19541.1, CDD20627.1, CDD19540.1, CDD20444.1, CDD18868.1, CDD20534.1, CDD18204.1, CDD19937.1, CDD20567.1, CDD18753.1, CDD18205.1